One subsystem of universal_model_io (krotlkpt/D_glgC_FBA), a genome-scale metabolic model of an organism or community that the file does not name: 16 reactions.
The model file names no subsystems; reactions are grouped by the subsystem or pathway that their identifiers have in BiGG, VMH, KEGG or MetaCyc, so a group may be only a fragment of its pathway.

- Phenylacetic acid [extracellular space] -> Phenylacetic acid [compartment p]. Phenylacetic acid transport via outer membrane porin, no gene assigned.
- 5-Carboxy-2-oxohept-3-enedioate -> 2-Hydroxyhepta-2-4-dienedioate + CO2 in the cytosol. OPET decarboxylase, no gene assigned.
- 3 Hydroxyphenylacetic acid C8H8O3 [compartment p] + H+ [compartment p] -> 3 Hydroxyphenylacetic acid C8H8O3 [cytosol] + H+ [cytosol]. HPA permease, no gene assigned.
- 3 Hydroxyphenylacetic acid C8H8O3 + H+ + NADH + O2 -> 3-4-Dihydroxyphenylacetate + H2O + NAD+ in the cytosol. HPA monooxygenase (EC 1.14.13.3, 1.14.14.9), no gene assigned.
- 3 Nitrotyramine C8H15N2 + H2O + O2 -> 4 Hydroxy 3 Nitro Phenylacetaldehyde C8H11NO + Hydrogen peroxide + Ammonium in the compartment p. 3 Nitrotyramine oxygen oxidoreductase deaminating  flavin containing   periplasm, no gene assigned.
- 4 Hydroxy 3 Nitro Phenylacetaldehyde C8H11NO + H2O + NAD+ -> 4 Hydroxy 3 Nitro Phenylacetic acid C8H10NO2 + 2 H+ + NADH in the cytosol. Aldehyde dehydrogenase  4 hydroxy 3 nitrophenylacetaldehyde  NAD, no gene assigned.
- 4 Hydroxy 3 Nitro Phenylacetic acid C8H10NO2 + H2O -> 4-Hydroxyphenylacetate + Ammonium in the cytosol. 4 hydroxy 3 nitrophenylacetate amidase, no gene assigned.
- H2O + 4 Hydroxyphenylacetyl CoA C29H42N7O18P3S -> 4-Hydroxyphenylacetate + CoA in the cytosol. Phenylacetyl CoA thioesterase (EC 3.1.2, 3.1.2.20), no gene assigned.
- 2 Hydroxyphenylacetyl CoA C29H42N7O18P3S + H2O -> 2-Hydroxyphenylacetate + CoA in the cytosol. Phenylacetyl CoA thioesterase, no gene assigned.
- Hydrogen + O2 + Phenylacetyl-CoA -> 2 3 Dihydroxy 2 3 dihydrophenylacetyl CoA C29H40N7O19P3S in the cytosol. Phenylacetyl CoA oxygenase/reductase, no gene assigned.
- 3 4 Dihydroxyphenylacetyl CoA C29H42N7O19P3S + H2O -> 3,4-Dihydroxyphenylacetaldehyde + CoA in the cytosol. Phenylacetyl CoA thioesterase, no gene assigned.
- 3,4-Dihydroxyphenylacetaldehyde + H2O + NAD+ -> 3-4-Dihydroxyphenylacetate + 2 H+ + NADH in the cytosol. Aldehyde dehydrogenase  3 4 dihydroxyphenylacetaldehyde  NAD (EC 1.2.1.29, 1.2.1.3, 1.2.1.5), no gene assigned.
- 4-Hydroxyphenylacetaldehyde + H2O + NAD+ -> 4-Hydroxyphenylacetate + 2 H+ + NADH in the cytosol. Aldehyde dehydrogenase  4 hydroxyphenylacetaldehyde  NAD (EC 1.2.1.53), no gene assigned.
- 3 5 Dihydroxyphenylacetyl CoA C29H42N7O19P3S + H2O -> 3 5 Dihydroxyphenylacetic acid C8H8O4 + CoA in the cytosol. Phenylacetyl CoA thioesterase, no gene assigned.
- H2O + Phenylacetyl-CoA -> CoA + Phenylacetic acid in the cytosol. Phenylacetyl CoA thioesterase (EC 3.1.2, 3.1.2.-, 3.1.2.20), no gene assigned.
- 3 Hydroxyphenylacetyl CoA C29H42N7O18P3S + H2O -> 3 Hydroxyphenylacetic acid C8H8O3 + CoA in the cytosol. Phenylacetyl CoA thioesterase (EC 3.1.2, 3.1.2.20, 3.1.2.23), no gene assigned.

Subsystem: Aromatic Acid Breakdown